230_or_mb1_mdr_rdr_dp_mb2_lib_bz_fix (JorgeAEP/JorgeEspejel_MasterThesis): Nucleotides and nucleic acids
Organism: an organism or community that the file does not name
4 reactions and 4 genes.
The model file names no subsystems; reactions are grouped by the subsystem or pathway that their identifiers have in BiGG, VMH, KEGG or MetaCyc, so a group may be only a fragment of its pathway.

reaction | equation | compartment | EC | gene rule | PMID
3  nucleotidase  guanosine 3  phosphate | Guanosine 3 phosphate + H2O <=> Guanosine + Phosphate | cytosol | 3.1.3.6 | OLAFBI_00126 | -
Deoxycytidine kinase | ATP + Deoxycytidine => ADP + DCMP + H+ | cytosol | 2.7.1.145, 2.7.1.213, 2.7.1.74 | OLAFBI_02068 or OLAFBI_03526 | -
Deoxyinosine kinase | ATP + Deoxyinosine => ADP + DIMP C10H12N4O7P + H+ | cytosol | - | OLAFBI_03788 | -
Uricase | 2 H2O + O2 + Urate => Allantoin + CO2 + Hydrogen peroxide | cytosol | 1.7.3.3 | - | -